One subsystem of AGORA2 Enterococcus faecalis D32, a genome-scale metabolic model of Enterococcus faecalis D32, version 2.01: 11 reactions and 13 genes.

- 2-trans,6-trans,10-trans-geranylgeranyl diphosphate(3-) + Isopentenyl diphosphate => all-trans-Pentaprenyl diphosphate + Diphosphate in the cytosol. geranylgeranyltranstransferase (EC 2.5.1.81), encoded by (EFD32_RS08935 or EFD32_RS14515) or EFD32_RS14510.
- Isopentenyl diphosphate + all-trans-Pentaprenyl diphosphate => all-trans-Hexaprenyl diphosphate + Diphosphate in the cytosol. trans-pentaprenyltranstransferase (EC 2.5.1.90), encoded by (EFD32_RS08935 or EFD32_RS14515) or EFD32_RS14510.
- all-trans-Hexaprenyl diphosphate + Isopentenyl diphosphate => all-trans-Heptaprenyl diphosphate + Diphosphate in the cytosol. trans-hexaprenyltranstransferase (EC 2.5.1.30), encoded by (EFD32_RS08935 or EFD32_RS14515) and EFD32_RS14510.
- all-trans-Heptaprenyl diphosphate + Isopentenyl diphosphate => all-trans-Octaprenyl diphosphate + Diphosphate in the cytosol. all-trans-Heptaprenyltransferase (EC 2.5.1.90), no gene assigned.
- Dimethylallyl diphosphate + Leachianone G <=> Diphosphate + Sophoraflavanone G in the cytosol. dimethylallyl-diphosphate:leachianone-G 2-dimethylallyltransferase, encoded by EFD32_RS09155.
- 2-C-methyl-D-erythritol 4-phosphate + CTP + H+ => 4-(cytidine 5-diphospho)-2-C-methyl-D-erythritol + Diphosphate in the cytosol. 2-C-methyl-D-erythritol 4-phosphate cytidylyltransferase (EC 2.7.7.60), encoded by WP_002378508.1 or EFD32_RS09200 or WP_002400614.1.
- 4-(cytidine 5-diphospho)-2-C-methyl-D-erythritol + ATP => 2-phospho-4-(cytidine 5-diphospho)-2-C-methyl-D-erythritol + ADP + H+ in the cytosol. 4-(cytidine 5-diphospho)-2-C-methyl-D-erythritol kinase (EC 2.7.1.148), encoded by EFD32_RS00260.
- 2-phospho-4-(cytidine 5-diphospho)-2-C-methyl-D-erythritol => 2-C-methyl-D-erythritol 2,4-cyclodiphosphate + CMP in the cytosol. 2-C-methyl-D-erythritol 2,4-cyclodiphosphate synthase (EC 4.6.1.12), encoded by WP_002367570.1 or EFD32_RS00215.
- Dimethylallyl diphosphate + Naringenin <=> Flavaprenin + Diphosphate in the cytosol. dimethylallyl-diphosphate:naringenin 8-dimethylallyltransferase, encoded by WP_002358958.1 or EFD32_RS14485.
- H2O + O2 + Prenyl-L-cysteine => L-cysteine + Hydrogen peroxide + Prenal in the cytosol. S-prenyl-L-cysteine:oxygen oxidoreductase, encoded by WP_002365716.1.
- Farnesyl diphosphate + 4 Isopentenyl diphosphate => all-trans-Heptaprenyl diphosphate + 4 Diphosphate in the cytosol. prenyl transferase (EC 2.5.1.30), no gene assigned.

Subsystem: Terpenoid backbone biosynthesis